The Consensus Genome-Scale Metabolic Model of Yeast (hongzhonglu/digital_cell_course): Transport [c, gm]
Organism: Saccharomyces cerevisiae S288C
6 reactions.

1. H2O transport, cytoplasm-Golgi membrane
   H2O [cytoplasm] <-> H2O [Golgi membrane]

2. phosphate transport, cytoplasm-Golgi membrane
   phosphate [cytoplasm] <-> phosphate [Golgi membrane]

3. H+ transport, cytoplasm-Golgi membrane
   H+ [cytoplasm] <-> H+ [Golgi membrane]

4. carbon dioxide transport, cytoplasm-Golgi membrane
   CO2 [cytoplasm] <-> CO2 [Golgi membrane]

5. ATP transport, cytoplasm-Golgi membrane
   ATP [cytoplasm] <-> ATP [Golgi membrane]

6. ADP transport, cytoplasm-Golgi membrane
   ADP [cytoplasm] <-> ADP [Golgi membrane]